28137.14 (emmamglass/Bacterial_Pathogens_GENRE_Database): Inositol phosphate metabolism
Organism: Prevotella veroralis
6 reactions and 6 genes.
The model file names no subsystems; reactions are grouped by the subsystem or pathway that their identifiers have in BiGG, VMH, KEGG or MetaCyc, so a group may be only a fragment of its pathway.
Gene identifiers with a prefix, such as fpp:FPB0191_00112, appear to be sequence matches in KEGG and can belong to other species.

1. Inositol-1,3,4,5-Tetrakisphosphate 3-Phosphatase (rxn17854_c), EC 3.1.3.62
   Inositol 1,3,4,5-tetrakisphosphate + H2O <=> Ins(1,4,5)P3 + Phosphate  (cytosol)
   Genes: fpp:FPB0191_00112

2. scyllo-inositol:NADP+ oxidoreductase (rxn16801_c), EC 1.1.1.-, 1.1.1.371
   scyllo-Inositol + NADP <=> 2-Inosose + NADPH + H+  (cytosol)
   Genes: slr:L21SP2_0785 or bca:BCE_3615 or pmz:HMPREF0659_A6352

3. Scyllo-Inositol:Nad+ Oxidoreductase (rxn16800_c), EC 1.1.1.-, 1.1.1.370
   scyllo-Inositol + NAD <=> NADH + H+ + 2-Inosose  (cytosol)
   Genes: psac:PSM36_1243

4. Myo-Inositol-Hexaphosphate 3-Phosphohydrolase (rxn28543_c), EC 3.1.3.62, 3.1.3.8
   Phytate + H2O <=> Inositol 1,2,4,5,6-pentakisphosphate + Phosphate  (cytosol)
   Genes: nsp:BMF81_00383

5. CDPdiacylglycerol:myo-inositol 3-phosphatidyltransferase (rxn06046_c), EC 2.7.8.11
   L-Inositol + CDP-diacylglycerol <=> 1-Phosphatidyl-myo-inositol + CMP + H+  (cytosol)

6. 1-Phosphatidyl-D-myo-inositol inositolphosphohydrolase (rxn06362_c), EC 3.1.4.3, 4.6.1.13
   H2O + 1-Phosphatidyl-myo-inositol <=> Inositol 1-phosphate + H+ + 1,2-Diacyl-sn-glycerol  (cytosol)

Genes: fpp:FPB0191_00112, slr:L21SP2_0785, bca:BCE_3615, pmz:HMPREF0659_A6352, nsp:BMF81_00383, psac:PSM36_1243